One subsystem of SRR9222241.asm1 (Gibbons-Lab/2021_microbiome_course_data), a genome-scale metabolic model of an organism or community that the file does not name: 20 reactions and 23 genes.
The model file names no subsystems; reactions are grouped by the subsystem or pathway that their identifiers have in BiGG, VMH, KEGG or MetaCyc, so a group may be only a fragment of its pathway.

1. 4-(cytidine 5'-diphospho)-2-C-methyl-D-erythritol kinase
   4-(cytidine 5'-diphospho)-2-C-methyl-D-erythritol + ATP → 2-phospho-4-(cytidine 5'-diphospho)-2-C-methyl-D-erythritol + ADP + H+  (cytosol)
   Genes: k79_31_67

2. Dephospho-CoA kinase
   ATP + Dephospho-CoA → ADP + CoA + H+  (cytosol)
   Genes: k79_92_57

3. GTP cyclohydrolase II
   GTP + 3 H2O → 2 5 Diamino 6 hydroxy 4 5 phosphoribosylamino pyrimidine + Formate + 2 H+ + Diphosphate  (cytosol)

4. ATP:GTP 3'-diphosphotransferase, EC 2.7.6.5
   ATP + GTP → AMP + Guanosine 3'-diphosphate 5'-triphosphate + H+  (cytosol)
   Genes: k79_100_34 or k79_82_3

5. Hydroxyethylthiazole kinase
   4-Methyl-5-(2-hydroxyethyl)-thiazole + ATP → 4-Methyl-5-(2-phosphoethyl)-thiazole + ADP + H+  (cytosol)

6. 6-hydroxymethyl-dihydropterin pyrophosphokinase
   6-hydroxymethyl dihydropterin + ATP → 6-hydroxymethyl-dihydropterin pyrophosphate + AMP + H+  (cytosol)
   Genes: k79_83_28

7. NAD kinase
   ATP + NAD+ → ADP + NADP+ + H+  (cytosol)
   Genes: k79_82_2

8. Nicotinamide ribonucleotide phosphohydrolase
   H2O + NMN → Phosphate + N Ribosylnicotinamide  (cytosol)
   Genes: k79_41_28

9. Purine-nucleoside phosphorylase
   Phosphate + N Ribosylnicotinamide ⇌ Nicotinamide + Alpha-D-Ribose 1-phosphate + H+  (cytosol)
   Genes: k79_100_64

10. Nucleotide phosphatase
   Nicotinate D-ribonucleoside + Phosphate ⇌ Nicotinate + Alpha-D-Ribose 1-phosphate + H+  (cytosol)
   Genes: k79_100_64

11. Phosphopantothenate-cysteine ligase
   D-4'-Phosphopantothenate + CTP + L-Cysteine → N-((R)-4-Phosphopantothenoyl)-L-cysteine + CMP + Diphosphate + H+  (cytosol)
   Genes: k79_7_21

12. Riboflavin kinase
   ATP + Riboflavin C17H20N4O6 → ADP + FMN C17H19N4O9P + H+  (cytosol)
   Genes: k79_9_40

13. FMN adenylyltransferase
   ATP + FMN C17H19N4O9P + H+ → FAD + Diphosphate  (cytosol)
   Genes: k79_9_40

14. Riboflavin synthase
   4-(1-D-Ribitylamino)-5-aminouracil + 3,4-dihydroxy-2-butanone 4-phosphate → 6,7-Dimethyl-8-(1-D-ribityl)lumazine + 2 H2O + Phosphate  (cytosol)

15. Staphyloferrin A Mediated Iron Acquisition
   Fe2+ + Staphyloferrin A ⇌ Iron bound extracellular staphyloferrin A  (extracellular space)
   Genes: k79_113_22 and k79_113_23 and k79_113_25

16. Staphyloferrin B Mediated Iron Acquisition
   Fe2+ + Staphyloferrin B ⇌ Iron bound extracellular staphyloferrin B  (extracellular space)
   Genes: k79_113_22 and k79_113_23 and k79_113_25

17. Superoxide dismutase
   2 Superoxide anion + 2 H+ → Hydrogen peroxide + O2  (cytosol)
   Genes: k79_108_58

18. Hydrogen peroxide reductase (thioredoxin), EC 1.11.1.15, 1.11.1.16
   Hydrogen peroxide + Reduced thioredoxin → 2 H2O + Oxidized thioredoxin  (cytosol)
   Genes: k79_44_16 or k79_72_100 or k79_82_73 or k79_84_9 or k79_96_30 or (k79_44_16 and k79_72_100) or (k79_44_16 and k79_96_30) or (k79_72_100 and k79_88_76) or (k79_72_100 and k79_96_30) or (k79_84_9 and k79_88_76) or (k79_84_9 and k79_96_30) or (k79_96_30 and k79_97_19) or (k79_44_16 and k79_72_100 and k79_82_73) or (k79_44_16 and k79_72_100 and k79_96_30) or (k79_72_100 and k79_96_30 and k79_97_19)

19. Thiazole phosphate synthesis
   ATP + L-Cysteine + 1-deoxy-D-xylulose 5-phosphate + L-Tyrosine → 4-Hydroxy-benzyl alcohol + 4-Methyl-5-(2-phosphoethyl)-thiazole + L-Alanine + AMP + CO2 + H2O + Diphosphate + H+  (cytosol)
   Genes: k79_76_34

20. Uroporphyrinogen methyltransferase
   2 S-Adenosyl-L-methionine + Uroporphyrinogen III → 2 S-Adenosyl-L-homocysteine + Dihydrosirohydrochlorin + H+  (cytosol)
   Genes: k79_44_42

Genes: k79_31_67, k79_92_57, k79_9_40, k79_100_34, k79_82_3, k79_83_28, k79_82_2, k79_41_28, k79_100_64, k79_7_21, k79_113_22, k79_113_23, k79_113_25, k79_108_58, k79_44_16, k79_72_100, k79_82_73, k79_84_9, k79_96_30, k79_88_76, k79_97_19, k79_76_34, k79_44_42

Subsystem: Cofactor and Prosthetic Group Metabolism